One subsystem of Shewanella_amazonensis_SB2B_SEED_model (yw595/SEED), a genome-scale metabolic model of Shewanella amazonensis SB2B: 4 reactions and 4 genes.

reaction | equation | compartment | EC | gene rule | PMID
N-Formimino-L-glutamate formiminohydrolase | L-Glutamate + Formamide -> H2O + N-Formimino-L-glutamate | cytosol | 3.5.3.8 | peg.3013 | -
4-imidazolone-5-propanoate amidohydrolase | H2O + 4-Imidazolone-5-propanoate -> N-Formimino-L-glutamate | cytosol | 3.5.2.7 | peg.74 | -
4,5-Dihydro-4-oxo-5-imidazolepropanoate hydro-lyase | 4-Imidazolone-5-propanoate <-> H2O + Urocanate | cytosol | 4.2.1.49 | peg.1543 | -
L-Histidine ammonia-lyase | L-Histidine -> NH3 + Urocanate | cytosol | 4.3.1.3 | peg.1542 | -

Genes: peg.3013, peg.74, peg.1543, peg.1542

Subsystem: Histidine Degradation